Path2Models BMID000000142667: Propanoate metabolism
Organism: Belliella baltica (strain DSM 15883 / CIP 108006 / LMG 21964 / BA134)
10 reactions and 14 genes.
The model assigns no subsystems; reactions are grouped by the KEGG pathway of their KEGG reaction, so a group may be only a fragment of its pathway. Arrows are two-way because the pipeline did not curate directions.

1. Acetyl-CoA:acetyl-CoA C-acetyltransferase (MNXR341_i), EC 2.3.1.16, 2.3.1.9
   CoA + acetoacetyl-CoA(4-) ⇌ 2 acetyl-CoA(4-)  (intracellular)
   Genes: Belba_3205

2. Acetyl-CoA:carbon-dioxide ligase (ADP-forming) (MNXR358_i), EC 6.4.1.2
   H(+) + malonyl-CoA(5-) + ADP + phosphate ⇌ acetyl-CoA(4-) + ATP + bicarbonate  (intracellular)
   Genes: Belba_0557 or Belba_2430 or Belba_2431 or Belba_3321

3. Propanoyl-CoA:carbon-dioxide ligase (ADP-forming) (MNXR4384_i), EC 6.4.1.3
   H(+) + (S)-methylmalonyl-CoA(5-) + ADP + phosphate ⇌ ATP + bicarbonate + propionyl-CoA(4-)  (intracellular)
   Genes: Belba_1793

4. Propionyladenylate:CoA propionyltransferase (MNXR5630_i), EC 6.2.1.1, 6.2.1.17
   H(+) + AMP + propionyl-CoA(4-) ⇌ CoA + propanoyl-AMP(1-)  (intracellular)
   Genes: Belba_1210

5. ATP:propanoate adenylyltransferase (MNXR5887_i), EC 2.8.3.1, 6.2.1.1, 6.2.1.17
   H(+) + ATP + propionate ⇌ diphosphate(3-) + propanoyl-AMP(1-)  (intracellular)
   Genes: Belba_1210

6. glycerone-phosphate phosphate-lyase (methylglyoxal-forming) (MNXR3520_i), EC 4.2.3.3
   methylglyoxal + phosphate ⇌ glycerone phosphate  (intracellular)
   Genes: Belba_3339

7. Succinate:CoA ligase (ADP-forming) (MNXR4958_i), EC 6.2.1.4, 6.2.1.5
   ADP + phosphate + succinyl-CoA(5-) ⇌ CoA + succinate(2-) + ATP  (intracellular)
   Genes: Belba_0015 or Belba_2465

8. Succinate:CoA ligase (GDP-forming) (MNXR55927_i), EC 6.2.1.4
   H(+) + CoA + succinate(2-) + GTP ⇌ GDP(2-) + phosphate + succinyl-CoA(5-)  (intracellular)
   Genes: Belba_0015 or Belba_2465

9. (R)-Methylmalonyl-CoA CoA-carbonylmutase (MNXR3604_i), EC 5.4.99.2
   succinyl-CoA(5-) ⇌ (R)-methylmalonyl-CoA(5-)  (intracellular)
   Genes: Belba_3560 or Belba_3877 or Belba_3878

10. Methylmalonyl-CoA epimerase (MNXR3601_i), EC 5.1.99.1
   (R)-methylmalonyl-CoA(5-) ⇌ (S)-methylmalonyl-CoA(5-)  (intracellular)
   Genes: Belba_2024

Genes: Belba_0015, Belba_2465, Belba_3205, Belba_3560, Belba_3877, Belba_3878, Belba_2024, Belba_1793, Belba_3339, Belba_0557, Belba_2430, Belba_2431, Belba_3321, Belba_1210